AGORA2 Streptococcus pneumoniae GA19690: genome-scale metabolic model of Streptococcus pneumoniae GA19690 (version 2.01)
AGORA2 reconstructs the metabolism of human-associated microbes: drafts from KBase/ModelSEED refined with the DEMETER pipeline (Heinken et al. 2023, PMID 36658342).

The model has 1098 reactions, 944 metabolites and 634 genes. Metabolites by compartment: cytosol 801, extracellular space 143.

Subsystems (reactions, genes):
- Exchange/demand reaction: 156, 109
- Transport, extracellular: 143, 120
- Glycerophospholipid metabolism: 123, 15
- Fatty acid synthesis: 92, 3
- Nucleotide interconversion: 53, 24
- Cell wall biosynthesis: 51, 20
- Glycolysis/gluconeogenesis: 30, 31
- Folate metabolism: 23, 17
- Valine, leucine, and isoleucine metabolism: 22, 15
- Pyrimidine synthesis: 22, 15
- Ubiquinone and other terpenoid-quinone biosynthesis: 21, 1
- Methionine and cysteine metabolism: 20, 23
- Starch and sucrose metabolism: 19, 7
- Peptide metabolism: 18, 2
- Pentose phosphate pathway: 17, 18
- Pyruvate metabolism: 15, 18
- Arginine and proline metabolism: 14, 10
- Aminosugar metabolism: 13, 14
- Glycine, serine, alanine, and threonine metabolism: 12, 10
- Vitamin B12 metabolism: 11, 1
- Purine synthesis: 11, 10
- Vitamin B2 metabolism: 11, 9
- Phenylalanine metabolism: 11, 12
- NAD metabolism: 11, 9
- Galactose metabolism: 10, 13
- CoA synthesis: 9, 8
- Terpenoid backbone biosynthesis: 9, 1
- Thiamine metabolism: 9, 12
- Lysine metabolism: 8, 8
- Alanine and aspartate metabolism: 8, 9
- Tryptophan metabolism: 8, 10
- Plant polysaccharide degradation: 8, 2
- Purine catabolism: 7, 6
- Heme synthesis: 7, 2
- Pyrimidine catabolism: 7, 7
- Pentose and glucuronate interconversions: 6, 5
- Glutamate metabolism: 6, 5
- Fructose and mannose metabolism: 6, 7
- Glutathione metabolism: 5, 3
- Drug metabolism: 5, 3
- Squalene and cholesterol synthesis: 5, 5
- Nucleotide salvage pathway: 4, 4
- Reactions with no subsystem: 4, 5
- Urea cycle: 4, 2
- Vitamin B6 metabolism: 3, 4
- Tetrahydrobiopterin metabolism: 3, 2
- Cholesterol metabolism: 3, 2
- Hyaluronan metabolism: 3, 0
- Inositol phosphate metabolism: 3, 1
- Propanoate metabolism: 3, 4
- Tyrosine metabolism: 3, 4
- Butanoate metabolism: 2, 5
- Fatty acid oxidation: 2, 3
- Citric acid cycle: 2, 0
- tRNA Charging: 2, 1
- ROS detoxification: 2, 2
- Benzoate degradation: 1, 1
- Ascorbate and aldarate metabolism: 1, 1
- Biotin metabolism: 1, 3
- Lipopolysaccharide biosynthesis: 1, 1
- Miscellaneous: 1, 1
- Biosynthesis of siderophore group nonribosomal peptides: 1, 1
- Glyoxylate and dicarboxylate metabolism: 1, 1
- Oxidative phosphorylation: 1, 1
- Lipoate metabolism: 1, 1
- Others: 1, 2
- Sulfur metabolism: 1, 2
- Methane metabolism: 1, 0
- Unassigned: 1, 1